Thiamine metabolism in Oleispira antarctica RB-8
Subsystem of KBase model GCF_000967895.1, a genome-scale metabolic model of Oleispira antarctica RB-8. It holds 6 reactions and 4 genes.
The model file names no subsystems; reactions are grouped by the subsystem or pathway that their identifiers have in BiGG, VMH, KEGG or MetaCyc, so a group may be only a fragment of its pathway.

1. ATP:4-amino-5-hydroxymethyl-2-methylpyrimidine 5-phosphotransferase, EC 2.7.1.49
   ATP + Toxopyrimidine ⇌ ADP + H+ + 4-Amino-5-phosphomethyl-2-methylpyrimidine  (cytosol)
   Genes: OLEAN_RS10750
   KEGG R03471

2. ATP:4-amino-2-methyl-5-phosphomethylpyrimidine phosphotransferase, EC 2.7.4.7
   ATP + H+ + 4-Amino-5-phosphomethyl-2-methylpyrimidine ⇌ ADP + 4-Amino-2-methyl-5-diphosphomethylpyrimidine  (cytosol)
   Genes: OLEAN_RS10750
   KEGG R04509

3. 2-methyl-4-amino-5-hydroxymethylpyrimidine-diphosphate:4-methyl-5-(2-phosphoethyl)-thiazole 2-methyl-4-aminopyridine-5-methenyltransferase, EC 2.5.1.3
   4-Methyl-5--2-phosphoethyl-thiazole + 4-Amino-2-methyl-5-diphosphomethylpyrimidine → PPi + Thiamine phosphate  (cytosol)
   KEGG R03223

4. ATP:thiamin-phosphate phosphotransferase, EC 2.7.4.16
   ATP + H+ + Thiamine phosphate ⇌ ADP + TPP  (cytosol)
   Genes: OLEAN_RS17535
   KEGG R00617

5. glycine oxidase, EC 1.4.3.19
   Glycine → 3 H+ + Iminoglycine  (cytosol)
   Genes: OLEAN_RS10735
   KEGG R07463

6. 1-Deoxy-D-xylulose-5-phosphate pyruvate-lyase (carboxylating), EC 2.2.1.7
   Pyruvate + H+ + Glyceraldehyde3-phosphate → CO2 + 1-deoxy-D-xylulose5-phosphate  (cytosol)
   Genes: OLEAN_RS18280
   KEGG R05636

Genes: OLEAN_RS10750, OLEAN_RS10735, OLEAN_RS18280, OLEAN_RS17535